Pathway: Cyanoamino acid metabolism - Francisella tularensis subsp. tularensis TIGB03
KEGG pathway ftg00460
Organism: Francisella tularensis subsp. tularensis TIGB03 (Prokaryotes > Bacteria > other Gammaproteobacteria > Francisella)
Derived from the reference map by orthology, which does not show that the pathway is active here.
Class: Metabolism > Metabolism of other amino acids

[Reactions]
L-Asparagine => L-Aspartate. L-Asparagine + H2O <=> L-Aspartate + Ammonia (R00485, EC 3.5.1.1). Catalysed by L-asparaginase: ansB (FTU_0515), ansA (FTU_0635); L-asparaginase / beta-aspartyl-peptidase: ans (FTU_0843).
3-Cyano-L-alanine => gamma-Glutamyl-beta-cyanoalanine. 3-Cyano-L-alanine + L-Glutamate <=> gamma-Glutamyl-beta-cyanoalanine + H2O (R03970, EC 2.3.2.2). Catalysed by gamma-glutamyltranspeptidase / glutathione hydrolase: ggt (FTU_1213).
3-Aminopropiononitrile => gamma-Glutamyl-beta-aminopropiononitrile. 3-Aminopropiononitrile + L-Glutamate <=> gamma-Glutamyl-beta-aminopropiononitrile + H2O (R03971, EC 2.3.2.2). Catalysed by gamma-glutamyltranspeptidase / glutathione hydrolase: ggt.
Glycine <=> L-Serine. 5,10-Methylenetetrahydrofolate + Glycine + H2O <=> Tetrahydrofolate + L-Serine (R00945, EC 2.1.2.1). Catalysed by glycine hydroxymethyltransferase: glyA (FTU_1272).
